Cardiolipin Biosynthesis CL(11:0/i-15:0/i-18:0/25:0) (SMP0614921)

Organism: Rattus norvegicus
Category: Metabolite Pathway / Metabolic
Propagated by homology from SMP0188117

Summary
Cardiolipin (CL) is an important component of the inner mitochondrial membrane where it constitutes about 20% of the total lipid composition. It is essential for the optimal function of numerous enzymes that are involved in mitochondrial energy metabolism (Wikipedia). Cardiolipin biosynthesis occurs mainly in the mitochondria, but there also exists an alternative synthesis route for CDP-diacylglycerol that takes place in the endoplasmic reticulum. This second route may supplement this pathway. All membrane-localized enzymes are coloured dark green in the image. First, dihydroxyacetone phosphate (or glycerone phosphate) from glycolysis is used by the cytosolic enzyme glycerol-3-phosphate dehydrogenase [NAD(+)] to synthesize sn-glycerol 3-phosphate. Second, the mitochondrial outer membrane enzyme glycerol-3-phosphate acyltransferase esterifies an acyl-group to the sn-1 position of sn-glycerol 3-phosphate to form 1-acyl-sn-glycerol 3-phosphate (lysophosphatidic acid or LPA). Third, the enzyme 1-acyl-sn-glycerol-3-phosphate acyltransferase converts LPA into phosphatidic acid (PA or 1,2-diacyl-sn-glycerol 3-phosphate) by esterifying an acyl-group to the sn-2 position of the glycerol backbone. PA is then transferred to the inner mitochondrial membrane to continue cardiolipin synthesis. Fourth, magnesium-dependent phosphatidate cytidylyltransferase catalyzes the conversion of PA into CDP-diacylglycerol. Fifth, CDP-diacylglycerol--glycerol-3-phosphate 3-phosphatidyltransferase synthesizes phosphatidylglycerophosphate (PGP). Sixth, phosphatidylglycerophosphatase and protein-tyrosine phosphatase dephosphorylates PGP to form phosphatidylglycerol (PG). Last, cardiolipin synthase catalyzes the synthesis of cardiolipin by transferring a phosphatidyl group from a second CDP-diacylglycerol to PG. It requires a divalent metal cation cofactor.

References
PMID 15057822, PMID 22673903, PMID 15489334, PMID 15632090